Galactose metabolism in Arabidopsis thaliana
Subsystem of Model Exported from COBRA Toolbox (emilpaulitz/PCM), a genome-scale metabolic model of Arabidopsis thaliana. It holds 7 reactions and 10 genes.

reaction | equation | compartment | EC | gene rule | PMID
R01104: galactosylglycerol galactohydrolase | H2O, water + 3-beta-D-Galactosyl-sn-glycerol => Glycerol + D-Galactose | chloroplast | 3.2.1.22 | - | -
R10619: D-galactose 1-epimerase; | D-Galactose <=> alpha-D-Galactose | chloroplast | 5.1.3.3 | unknown gene | -
R01092: ATP:alpha-D-galactose 1-phosphotransferase | Adenosine 5-triphosphate + H+, proton + alpha-D-Galactose <=> Adenosine 5-diphosphate + alpha-D-Galactose 1-phosphate | chloroplast | 2.7.1.6 | Potri.008G102800 or Potri.010G148100 | -
R00955: UDP-glucose:alpha-D-galactose-1-phosphate uridylyltransferase | UDP-Glucose + alpha-D-Galactose 1-phosphate <=> UDP-alpha-D-galactose + 2 H+, proton + Glucose 1-phosphate | chloroplast | 2.7.7.12 | - | -
R00502: UTP:alpha-D-galactose-1-phosphate uridylyltransferase | Uridine triphosphate + alpha-D-Galactose 1-phosphate <=> Diphosphate, Pyrophosphate + UDP-alpha-D-galactose + H+, proton | chloroplast | 2.7.7.10, 2.7.7.64 | Potri.002G077400 or Potri.005G183200 or Potri.019G034400 or Potri.006G233200 | -
R00959: alpha-D-Glucose 1-phosphate 1,6-phosphomutase | 2 H+, proton + Glucose 1-phosphate <=> alpha-D-Glucose 6-phosphate | chloroplast | 5.4.2.2 | LOC113275010 or LOC113304587 or lcl_NC_039361.1_prot_XP_026380222.1_1045 or lcl_NC_039365.1_prot_XP_026409513.1_1039 | -
R00801: sucrose glucohydrolase | H2O, water + Sucrose => Glucose + D-Fructose | chloroplast | 3.2.1.10, 3.2.1.20, 3.2.1.26, 3.2.1.48 | - | -